# Cardiolipin Biosynthesis CL(10:0/i-13:0/14:0/14:0) (PW182319)

Organism: Homo sapiens
Category: Metabolic

## Description
Cardiolipin (CL) is an important component of the inner mitochondrial membrane where it constitutes about 20% of the total lipid composition. It is essential for the optimal function of numerous enzymes that are involved in mitochondrial energy metabolism (Wikipedia). Cardiolipin biosynthesis occurs mainly in the mitochondria, but there also exists an alternative synthesis route for CDP-diacylglycerol that takes place in the endoplasmic reticulum. This second route may supplement this pathway. All membrane-localized enzymes are coloured dark green in the image. First, dihydroxyacetone phosphate (or glycerone phosphate) from glycolysis is used by the cytosolic enzyme glycerol-3-phosphate dehydrogenase [NAD(+)] to synthesize sn-glycerol 3-phosphate. Second, the mitochondrial outer membrane enzyme glycerol-3-phosphate acyltransferase esterifies an acyl-group to the sn-1 position of sn-glycerol 3-phosphate to form 1-acyl-sn-glycerol 3-phosphate (lysophosphatidic acid or LPA). Third, the enzyme 1-acyl-sn-glycerol-3-phosphate acyltransferase converts LPA into phosphatidic acid (PA or 1,2-diacyl-sn-glycerol 3-phosphate) by esterifying an acyl-group to the sn-2 position of the glycerol backbone. PA is then transferred to the inner mitochondrial membrane to continue cardiolipin synthesis. Fourth, magnesium-dependent phosphatidate cytidylyltransferase catalyzes the conversion of PA into CDP-diacylglycerol. Fifth, CDP-diacylglycerol--glycerol-3-phosphate 3-phosphatidyltransferase synthesizes phosphatidylglycerophosphate (PGP). Sixth, phosphatidylglycerophosphatase and protein-tyrosine phosphatase dephosphorylates PGP to form phosphatidylglycerol (PG). Last, cardiolipin synthase catalyzes the synthesis of cardiolipin by transferring a phosphatidyl group from a second CDP-diacylglycerol to PG. It requires a divalent metal cation cofactor.

## Reactions among these elements
1. Dihydroxyacetone phosphate + NADH => Glycerol 3-phosphate + NAD; catalysed by Glycerol-3-phosphate dehydrogenase [NAD(+)], cytoplasmic (GPD1)
2. Decanoyl-CoA + Glycerol 3-phosphate => Coenzyme A + LysoPA(10:0/0:0); catalysed by Glycerol-3-phosphate acyltransferase (GPAM), glycerol-3-phosphate acyltransferase
3. LysoPA(10:0/0:0) + Isotridecanoyl-CoA => Coenzyme A + PA(10:0/i-13:0); catalysed by 1-Acyl-sn-glycerol-3-phosphate acyltransferase epsilon

## Proteins
Glycerol-3-phosphate dehydrogenase [NAD(+)], cytoplasmic (GPD1, P21695); 1-Acyl-sn-glycerol-3-phosphate acyltransferase epsilon (AGPAT5, Q9NUQ2); Phosphatidate cytidylyltransferase 2 (CDS2, O95674); CDP-diacylglycerol--glycerol-3-phosphate 3-phosphatidyltransferase, mitochondrial (PGS1, Q32NB8); Phosphatidylglycerophosphatase and protein-tyrosine phosphatase 1 (PTPMT1, Q8WUK0); Cardiolipin synthase (CRLS1, Q9UJA2); Glycerol-3-phosphate acyltransferase

## Genes in the diagram
GPAM

## Metabolites
CDP-DG(14:0/14:0); Coenzyme A; Cytidine monophosphate; Cytidine triphosphate; Decanoyl-CoA; Dihydroxyacetone phosphate; Glycerol 3-phosphate; Hydrogen Ion; Isotridecanoyl-CoA; LysoPA(10:0/0:0); NAD; NADH; PA(10:0/i-13:0); PG(16:0/16:0); Phosphate; Pyrophosphate; Water

## References
PMID 16678169, PMID 21173190, PMID 22409430, PMID 18238778, PMID 16460752